One subsystem of Model Exported from COBRA Toolbox (emilpaulitz/PCM), a genome-scale metabolic model of an organism or community that the file does not name: 7 reactions and 107 genes (part 10 of 19).

(continued) and ATTaz_0_CG10860 and ATTaz_0_1G15460 and ATTaz_0_1G42060 and ATTaz_0_1G59500 and ATTaz_0_1G70150 and ATTaz_0_2G13910 and ATTaz_0_2G29660 and ATTaz_0_3G30370 and ATTaz_0_4G14310 and ATTaz_0_5G64940 and AtCg00070 and AtCg00080 and AtCg00220 and AtCg00300 and AtCg00550 and AtCg00560 and AtCg00570 and AtCg00580 and AtCg00690 and AtCg00700) or (ATTaz_0_CG10190 and ATTaz_0_CG10310 and ATTaz_0_CG10360 and ATTaz_0_CG10570 and ATTaz_0_CG10990 and ATTaz_0_1G15460 and ATTaz_0_1G42060 and ATTaz_0_1G59500 and ATTaz_0_1G70150 and ATTaz_0_2G13910 and ATTaz_0_2G29660 and ATTaz_0_3G30370 and ATTaz_0_4G14310 and ATTaz_0_5G64940 and AtCg00070 and AtCg00080 and AtCg00220 and AtCg00300 and AtCg00550 and AtCg00560 and AtCg00570 and AtCg00580 and AtCg00690 and AtCg00700) or (ATTaz_0_CG10190 and ATTaz_0_CG10310 and ATTaz_0_CG10360 and ATTaz_0_CG10560 and ATTaz_0_CG11000 and ATTaz_0_1G15460 and ATTaz_0_1G42060 and ATTaz_0_1G59500 and ATTaz_0_1G70150 and ATTaz_0_2G13910 and ATTaz_0_2G29660 and ATTaz_0_3G30370 and ATTaz_0_4G14310 and ATTaz_0_5G64940 and AtCg00070 and AtCg00080 and AtCg00220 and AtCg00300 and AtCg00550 and AtCg00560 and AtCg00570 and AtCg00580 and AtCg00690 and AtCg00700) or (ATTaz_0_CG10110 and ATTaz_0_CG10310 and ATTaz_0_CG10360 and ATTaz_0_CG10560 and ATTaz_0_CG11080 and ATTaz_0_1G15460 and ATTaz_0_1G42060 and ATTaz_0_1G59500 and ATTaz_0_1G70150 and ATTaz_0_2G13910 and ATTaz_0_2G29660 and ATTaz_0_3G30370 and ATTaz_0_4G14310 and ATTaz_0_5G64940 and AtCg00070 and AtCg00080 and AtCg00220 and AtCg00300 and AtCg00550 and AtCg00560 and AtCg00570 and AtCg00580 and AtCg00690 and AtCg00700) or (ATTaz_0_CG10110 and ATTaz_0_CG10250 and ATTaz_0_CG10360 and ATTaz_0_CG10710 and ATTaz_0_CG10990 and ATTaz_0_1G15460 and ATTaz_0_1G42060 and ATTaz_0_1G59500 and ATTaz_0_1G70150 and ATTaz_0_2G13910 and ATTaz_0_2G29660 and ATTaz_0_3G30370 and ATTaz_0_4G14310 and ATTaz_0_5G64940 and AtCg00070 and AtCg00080 and AtCg00220 and AtCg00300 and AtCg00550 and AtCg00560 and AtCg00570 and AtCg00580 and AtCg00690 and AtCg00700) or (ATTaz_0_CG10110 and ATTaz_0_CG10250 and ATTaz_0_CG10360 and ATTaz_0_CG10700 and ATTaz_0_CG11000 and ATTaz_0_1G15460 and ATTaz_0_1G42060 and ATTaz_0_1G59500 and ATTaz_0_1G70150 and ATTaz_0_2G13910 and ATTaz_0_2G29660 and ATTaz_0_3G30370 and ATTaz_0_4G14310 and ATTaz_0_5G64940 and AtCg00070 and AtCg00080 and AtCg00220 and AtCg00300 and AtCg00550 and AtCg00560 and AtCg00570 and AtCg00580 and AtCg00690 and AtCg00700) or (ATTaz_0_CG10050 and ATTaz_0_CG10310 and ATTaz_0_CG10360 and ATTaz_0_CG10710 and ATTaz_0_CG10990 and ATTaz_0_1G15460 and ATTaz_0_1G42060 and ATTaz_0_1G59500 and ATTaz_0_1G70150 and ATTaz_0_2G13910 and ATTaz_0_2G29660 and ATTaz_0_3G30370 and ATTaz_0_4G14310 and ATTaz_0_5G64940 and AtCg00070 and AtCg00080 and AtCg00220 and AtCg00300 and AtCg00550 and AtCg00560 and AtCg00570 and AtCg00580 and AtCg00690 and AtCg00700) or (ATTaz_0_CG10050 and ATTaz_0_CG10310 and ATTaz_0_CG10360 and ATTaz_0_CG10700 and ATTaz_0_CG11000 and ATTaz_0_1G15460 and ATTaz_0_1G42060 and ATTaz_0_1G59500 and ATTaz_0_1G70150 and ATTaz_0_2G13910 and ATTaz_0_2G29660 and ATTaz_0_3G30370 and ATTaz_0_4G14310 and ATTaz_0_5G64940 and AtCg00070 and AtCg00080 and AtCg00220 and AtCg00300 and AtCg00550 and AtCg00560 and AtCg00570 and AtCg00580 and AtCg00690 and AtCg00700) or (ATTaz_0_CG10050 and ATTaz_0_CG10250 and ATTaz_0_CG10360 and ATTaz_0_CG10850 and ATTaz_0_CG10860 and ATTaz_0_1G15460 and ATTaz_0_1G42060 and ATTaz_0_1G59500 and ATTaz_0_1G70150 and ATTaz_0_2G13910 and ATTaz_0_2G29660 and ATTaz_0_3G30370 and ATTaz_0_4G14310 and ATTaz_0_5G64940 and AtCg00070 and AtCg00080 and AtCg00220 and AtCg00300 and AtCg00550 and AtCg00560 and AtCg00570 and AtCg00580 and AtCg00690 and AtCg00700) or (ATTaz_0_CG10190 and ATTaz_0_CG10250 and ATTaz_0_CG10360 and ATTaz_0_CG10710 and ATTaz_0_CG10850 and ATTaz_0_1G15460 and ATTaz_0_1G42060 and ATTaz_0_1G59500 and ATTaz_0_1G70150 and ATTaz_0_2G13910 and ATTaz_0_2G29660 and ATTaz_0_3G30370 and ATTaz_0_4G14310 and ATTaz_0_5G64940 and AtCg00070 and AtCg00080 and AtCg00220 and AtCg00300 and AtCg00550 and AtCg00560 and AtCg00570 and AtCg00580 and AtCg00690 and AtCg00700) or (ATTaz_0_CG10190 and ATTaz_0_CG10250 and ATTaz_0_CG10360 and ATTaz_0_CG10700 and ATTaz_0_CG10860 and ATTaz_0_1G15460 and ATTaz_0_1G42060 and ATTaz_0_1G59500 and ATTaz_0_1G70150 and ATTaz_0_2G13910 and ATTaz_0_2G29660 and ATTaz_0_3G30370 and ATTaz_0_4G14310 and ATTaz_0_5G64940 and AtCg00070 and AtCg00080 and AtCg00220 and AtCg00300 and AtCg00550 and AtCg00560 and AtCg00570 and AtCg00580 and AtCg00690 and AtCg00700) or (ATTaz_0_CG10190 and ATTaz_0_CG10250 and ATTaz_0_CG10360 and ATTaz_0_CG10570 and ATTaz_0_CG10990 and ATTaz_0_1G15460 and ATTaz_0_1G42060 and ATTaz_0_1G59500 and ATTaz_0_1G70150 and ATTaz_0_2G13910 and ATTaz_0_2G29660 and ATTaz_0_3G30370 and ATTaz_0_4G14310 and ATTaz_0_5G64940 and AtCg00070 and AtCg00080 and AtCg00220 and AtCg00300 and AtCg00550 and AtCg00560 and AtCg00570 and AtCg00580 and AtCg00690 and AtCg00700) or (ATTaz_0_CG10190 and ATTaz_0_CG10250 and ATTaz_0_CG10360 and ATTaz_0_CG10560 and ATTaz_0_CG11000 and ATTaz_0_1G15460 and ATTaz_0_1G42060 and ATTaz_0_1G59500 and ATTaz_0_1G70150 and ATTaz_0_2G13910 and ATTaz_0_2G29660 and ATTaz_0_3G30370 and ATTaz_0_4G14310 and ATTaz_0_5G64940 and AtCg00070 and AtCg00080 and AtCg00220 and AtCg00300 and AtCg00550 and AtCg00560 and AtCg00570 and AtCg00580 and AtCg00690 and AtCg00700) or (ATTaz_0_CG10110 and ATTaz_0_CG10250 and ATTaz_0_CG10360 and ATTaz_0_CG10560 and ATTaz_0_CG11080 and ATTaz_0_1G15460 and ATTaz_0_1G42060 and ATTaz_0_1G59500 and ATTaz_0_1G70150 and ATTaz_0_2G13910 and ATTaz_0_2G29660 and ATTaz_0_3G30370 and ATTaz_0_4G14310 and ATTaz_0_5G64940 and AtCg00070 and AtCg00080 and AtCg00220 and AtCg00300 and AtCg00550 and AtCg00560 and AtCg00570 and AtCg00580 and AtCg00690 and AtCg00700) or (ATTaz_0_CG10050 and ATTaz_0_CG10310 and ATTaz_0_CG10360 and ATTaz_0_CG10560 and ATTaz_0_CG11080 and ATTaz_0_1G15460 and ATTaz_0_1G42060 and ATTaz_0_1G59500 and ATTaz_0_1G70150 and ATTaz_0_2G13910 and ATTaz_0_2G29660 and ATTaz_0_3G30370 and ATTaz_0_4G14310 and ATTaz_0_5G64940 and AtCg00070 and AtCg00080 and AtCg00220 and AtCg00300 and AtCg00550 and AtCg00560 and AtCg00570 and AtCg00580 and AtCg00690 and AtCg00700) or (ATTaz_0_CG10050 and ATTaz_0_CG10250 and ATTaz_0_CG10360 and ATTaz_0_CG10710 and ATTaz_0_CG10990 and ATTaz_0_1G15460 and ATTaz_0_1G42060 and ATTaz_0_1G59500 and ATTaz_0_1G70150 and ATTaz_0_2G13910 and ATTaz_0_2G29660 and ATTaz_0_3G30370 and ATTaz_0_4G14310 and ATTaz_0_5G64940 and AtCg00070 and AtCg00080 and AtCg00220 and AtCg00300 and AtCg00550 and AtCg00560 and AtCg00570 and AtCg00580 and AtCg00690 and AtCg00700) or (ATTaz_0_CG10050 and ATTaz_0_CG10250 and ATTaz_0_CG10360 and ATTaz_0_CG10700 and ATTaz_0_CG11000 and ATTaz_0_1G15460 and ATTaz_0_1G42060 and ATTaz_0_1G59500 and ATTaz_0_1G70150 and ATTaz_0_2G13910 and ATTaz_0_2G29660 and ATTaz_0_3G30370 and ATTaz_0_4G14310 and ATTaz_0_5G64940 and AtCg00070 and AtCg00080 and AtCg00220 and AtCg00300 and AtCg00550 and AtCg00560 and AtCg00570 and AtCg00580 and AtCg00690 and AtCg00700) or (ATTaz_0_CG10110 and ATTaz_0_CG10310 and ATTaz_0_CG10360 and ATTaz_0_CG10710 and ATTaz_0_CG10850 and ATTaz_0_1G15460 and ATTaz_0_1G42060 and ATTaz_0_1G59500 and ATTaz_0_1G70150 and ATTaz_0_2G13910 and ATTaz_0_2G29660 and ATTaz_0_3G30370 and ATTaz_0_4G14310 and ATTaz_0_5G64940 and AtCg00070 and AtCg00080 and AtCg00220 and AtCg00300 and AtCg00550 and AtCg00560 and AtCg00570 and AtCg00580 and AtCg00690 and AtCg00700) or (ATTaz_0_CG10110 and ATTaz_0_CG10310 and ATTaz_0_CG10360 and ATTaz_0_CG10700 and ATTaz_0_CG10860 and ATTaz_0_1G15460 and ATTaz_0_1G42060 and ATTaz_0_1G59500 and ATTaz_0_1G70150 and ATTaz_0_2G13910 and ATTaz_0_2G29660 and ATTaz_0_3G30370 and ATTaz_0_4G14310 and ATTaz_0_5G64940 and AtCg00070 and AtCg00080 and AtCg00220 and AtCg00300 and AtCg00550 and AtCg00560 and AtCg00570 and AtCg00580 and AtCg00690 and AtCg00700) or (ATTaz_0_CG10110 and ATTaz_0_CG10310 and ATTaz_0_CG10360 and ATTaz_0_CG10570 and ATTaz_0_CG10990 and ATTaz_0_1G15460 and ATTaz_0_1G42060 and ATTaz_0_1G59500 and ATTaz_0_1G70150 and ATTaz_0_2G13910 and ATTaz_0_2G29660 and ATTaz_0_3G30370 and ATTaz_0_4G14310 and ATTaz_0_5G64940 and AtCg00070 and AtCg00080 and AtCg00220 and AtCg00300 and AtCg00550 and AtCg00560 and AtCg00570 and AtCg00580 and AtCg00690 and AtCg00700) or (ATTaz_0_CG10110 and ATTaz_0_CG10310 and ATTaz_0_CG10360 and ATTaz_0_CG10560 and ATTaz_0_CG11000 and ATTaz_0_1G15460 and ATTaz_0_1G42060 and ATTaz_0_1G59500 and ATTaz_0_1G70150 and ATTaz_0_2G13910 and ATTaz_0_2G29660 and ATTaz_0_3G30370 and ATTaz_0_4G14310 and ATTaz_0_5G64940 and AtCg00070 and AtCg00080 and AtCg00220 and AtCg00300 and AtCg00550 and AtCg00560 and AtCg00570 and AtCg00580 and AtCg00690 and AtCg00700) or (ATTaz_0_CG10050 and ATTaz_0_CG10250 and ATTaz_0_CG10360 and ATTaz_0_CG10560 and ATTaz_0_CG11080 and ATTaz_0_1G15460 and ATTaz_0_1G42060 and ATTaz_0_1G59500 and ATTaz_0_1G70150 and ATTaz_0_2G13910 and ATTaz_0_2G29660 and ATTaz_0_3G30370 and ATTaz_0_4G14310 and ATTaz_0_5G64940 and AtCg00070 and AtCg00080 and AtCg00220 and AtCg00300 and AtCg00550 and AtCg00560 and AtCg00570 and AtCg00580 and AtCg00690 and AtCg00700) or (ATTaz_0_CG10190 and ATTaz_0_CG10310 and ATTaz_0_CG10360 and ATTaz_0_CG10570 and ATTaz_0_CG10850 and ATTaz_0_1G15460 and ATTaz_0_1G42060 and ATTaz_0_1G59500 and ATTaz_0_1G70150 and ATTaz_0_2G13910 and ATTaz_0_2G29660 and ATTaz_0_3G30370 and ATTaz_0_4G14310 and ATTaz_0_5G64940 and AtCg00070 and AtCg00080 and AtCg00220 and AtCg00300 and AtCg00550 and AtCg00560 and AtCg00570 and AtCg00580 and AtCg00690 and AtCg00700) or (ATTaz_0_CG10190 and ATTaz_0_CG10310 and ATTaz_0_CG10360 and ATTaz_0_CG10560 and ATTaz_0_CG10860 and ATTaz_0_1G15460 and ATTaz_0_1G42060 and ATTaz_0_1G59500 and ATTaz_0_1G70150 and ATTaz_0_2G13910 and ATTaz_0_2G29660 and ATTaz_0_3G30370 and ATTaz_0_4G14310 and ATTaz_0_5G64940 and AtCg00070 and AtCg00080 and AtCg00220 and AtCg00300 and AtCg00550 and AtCg00560 and AtCg00570 and AtCg00580 and AtCg00690 and AtCg00700) or (ATTaz_0_CG10110 and ATTaz_0_CG10250 and ATTaz_0_CG10360 and ATTaz_0_CG10710 and ATTaz_0_CG10850 and ATTaz_0_1G15460 and ATTaz_0_1G42060 and ATTaz_0_1G59500 and ATTaz_0_1G70150 and ATTaz_0_2G13910 and ATTaz_0_2G29660 and ATTaz_0_3G30370 and ATTaz_0_4G14310 and ATTaz_0_5G64940 and AtCg00070 and AtCg00080 and AtCg00220 and AtCg00300 and AtCg00550 and AtCg00560 and AtCg00570 and AtCg00580 and AtCg00690 and AtCg00700) or (ATTaz_0_CG10110 and ATTaz_0_CG10250 and ATTaz_0_CG10360 and ATTaz_0_CG10700 and ATTaz_0_CG10860 and ATTaz_0_1G15460 and ATTaz_0_1G42060 and ATTaz_0_1G59500 and ATTaz_0_1G70150 and ATTaz_0_2G13910 and ATTaz_0_2G29660 and ATTaz_0_3G30370 and ATTaz_0_4G14310 and ATTaz_0_5G64940 and AtCg00070 and AtCg00080 and AtCg00220 and AtCg00300 and AtCg00550 and AtCg00560 and AtCg00570 and AtCg00580 and AtCg00690 and AtCg00700) or (ATTaz_0_CG10110 and ATTaz_0_CG10250 and ATTaz_0_CG10360 and ATTaz_0_CG10570 and ATTaz_0_CG10990 and ATTaz_0_1G15460 and ATTaz_0_1G42060 and ATTaz_0_1G59500 and ATTaz_0_1G70150 and ATTaz_0_2G13910 and ATTaz_0_2G29660 and ATTaz_0_3G30370 and ATTaz_0_4G14310 and ATTaz_0_5G64940 and AtCg00070 and AtCg00080 and AtCg00220 and AtCg00300 and AtCg00550 and AtCg00560 and AtCg00570 and AtCg00580 and AtCg00690 and AtCg00700) or (ATTaz_0_CG10110 and ATTaz_0_CG10250 and ATTaz_0_CG10360 and ATTaz_0_CG10560 and ATTaz_0_CG11000 and ATTaz_0_1G15460 and ATTaz_0_1G42060 and ATTaz_0_1G59500 and ATTaz_0_1G70150 and ATTaz_0_2G13910 and ATTaz_0_2G29660 and ATTaz_0_3G30370 and ATTaz_0_4G14310 and ATTaz_0_5G64940 and AtCg00070 and AtCg00080 and AtCg00220 and AtCg00300 and AtCg00550 and AtCg00560 and AtCg00570 and AtCg00580 and AtCg00690 and AtCg00700) or (ATTaz_0_CG10050 and ATTaz_0_CG10310 and ATTaz_0_CG10360 and ATTaz_0_CG10710 and ATTaz_0_CG10850 and ATTaz_0_1G15460 and ATTaz_0_1G42060 and ATTaz_0_1G59500 and ATTaz_0_1G70150 and ATTaz_0_2G13910 and ATTaz_0_2G29660 and ATTaz_0_3G30370 and ATTaz_0_4G14310 and ATTaz_0_5G64940 and AtCg00070 and AtCg00080 and AtCg00220 and AtCg00300 and AtCg00550 and AtCg00560 and AtCg00570 and AtCg00580 and AtCg00690 and AtCg00700) or (ATTaz_0_CG10050 and ATTaz_0_CG10310 and ATTaz_0_CG10360 and ATTaz_0_CG10700 and ATTaz_0_CG10860 and ATTaz_0_1G15460 and ATTaz_0_1G42060 and ATTaz_0_1G59500 and ATTaz_0_1G70150 and ATTaz_0_2G13910 and ATTaz_0_2G29660 and ATTaz_0_3G30370 and ATTaz_0_4G14310 and ATTaz_0_5G64940 and AtCg00070 and AtCg00080 and AtCg00220 and AtCg00300 and AtCg00550 and AtCg00560 and AtCg00570 and AtCg00580 and AtCg00690 and AtCg00700) or (ATTaz_0_CG10050 and ATTaz_0_CG10310 and ATTaz_0_CG10360 and ATTaz_0_CG10570 and ATTaz_0_CG10990 and ATTaz_0_1G15460 and ATTaz_0_1G42060 and ATTaz_0_1G59500 and ATTaz_0_1G70150 and ATTaz_0_2G13910 and ATTaz_0_2G29660 and ATTaz_0_3G30370 and ATTaz_0_4G14310 and ATTaz_0_5G64940 and AtCg00070 and AtCg00080 and AtCg00220 and AtCg00300 and AtCg00550 and AtCg00560 and AtCg00570 and AtCg00580 and AtCg00690 and AtCg00700) or (ATTaz_0_CG10050 and ATTaz_0_CG10310 and ATTaz_0_CG10360 and ATTaz_0_CG10560 and ATTaz_0_CG11000 and ATTaz_0_1G15460 and ATTaz_0_1G42060 and ATTaz_0_1G59500 and ATTaz_0_1G70150 and ATTaz_0_2G13910 and ATTaz_0_2G29660 and ATTaz_0_3G30370 and ATTaz_0_4G14310 and ATTaz_0_5G64940 and AtCg00070 and AtCg00080 and AtCg00220 and AtCg00300 and AtCg00550 and AtCg00560 and AtCg00570 and AtCg00580 and AtCg00690 and AtCg00700) or (ATTaz_0_CG10190 and ATTaz_0_CG10310 and ATTaz_0_CG10360 and ATTaz_0_CG10700 and ATTaz_0_CG10710 and ATTaz_0_1G15460 and ATTaz_0_1G42060 and ATTaz_0_1G59500 and ATTaz_0_1G70150 and ATTaz_0_2G13910 and ATTaz_0_2G29660 and ATTaz_0_3G30370 and ATTaz_0_4G14310 and ATTaz_0_5G64940 and AtCg00070 and AtCg00080 and AtCg00220 and AtCg00300 and AtCg00550 and AtCg00560 and AtCg00570 and AtCg00580 and AtCg00690 and AtCg00700) or (ATTaz_0_CG10190 and ATTaz_0_CG10250 and ATTaz_0_CG10360 and ATTaz_0_CG10570 and ATTaz_0_CG10850 and ATTaz_0_1G15460 and ATTaz_0_1G42060 and ATTaz_0_1G59500 and ATTaz_0_1G70150 and ATTaz_0_2G13910 and ATTaz_0_2G29660 and ATTaz_0_3G30370 and ATTaz_0_4G14310 and ATTaz_0_5G64940 and AtCg00070 and AtCg00080 and AtCg00220 and AtCg00300 and AtCg00550 and AtCg00560 and AtCg00570 and AtCg00580 and AtCg00690 and AtCg00700) or (ATTaz_0_CG10190 and ATTaz_0_CG10250 and ATTaz_0_CG10360 and ATTaz_0_CG10560 and ATTaz_0_CG10860 and ATTaz_0_1G15460 and ATTaz_0_1G42060 and ATTaz_0_1G59500 and ATTaz_0_1G70150 and ATTaz_0_2G13910 and ATTaz_0_2G29660 and ATTaz_0_3G30370 and ATTaz_0_4G14310 and ATTaz_0_5G64940 and AtCg00070 and AtCg00080 and AtCg00220 and AtCg00300 and AtCg00550 and AtCg00560 and AtCg00570 and AtCg00580 and AtCg00690 and AtCg00700) or (ATTaz_0_CG10050 and ATTaz_0_CG10250 and ATTaz_0_CG10360 and ATTaz_0_CG10710 and ATTaz_0_CG10850 and ATTaz_0_1G15460 and ATTaz_0_1G42060 and ATTaz_0_1G59500 and ATTaz_0_1G70150 and ATTaz_0_2G13910 and ATTaz_0_2G29660 and ATTaz_0_3G30370 and ATTaz_0_4G14310 and ATTaz_0_5G64940 and AtCg00070 and AtCg00080 and AtCg00220 and AtCg00300 and AtCg00550 and AtCg00560 and AtCg00570 and AtCg00580 and AtCg00690 and AtCg00700) or (ATTaz_0_CG10050 and ATTaz_0_CG10250 and ATTaz_0_CG10360 and ATTaz_0_CG10700 and ATTaz_0_CG10860 and ATTaz_0_1G15460 and ATTaz_0_1G42060 and ATTaz_0_1G59500 and ATTaz_0_1G70150 and ATTaz_0_2G13910 and ATTaz_0_2G29660 and ATTaz_0_3G30370 and ATTaz_0_4G14310 and ATTaz_0_5G64940 and AtCg00070 and AtCg00080 and AtCg00220 and AtCg00300 and AtCg00550 and AtCg00560 and AtCg00570 and AtCg00580 and AtCg00690 and AtCg00700) or (ATTaz_0_CG10050 and ATTaz_0_CG10250 and ATTaz_0_CG10360 and ATTaz_0_CG10570 and ATTaz_0_CG10990 and ATTaz_0_1G15460 and ATTaz_0_1G42060 and ATTaz_0_1G59500 and ATTaz_0_1G70150 and ATTaz_0_2G13910 and ATTaz_0_2G29660 and ATTaz_0_3G30370 and ATTaz_0_4G14310 and ATTaz_0_5G64940 and AtCg00070 and AtCg00080 and AtCg00220 and AtCg00300 and AtCg00550 and AtCg00560 and AtCg00570 and AtCg00580 and AtCg00690 and AtCg00700) or (ATTaz_0_CG10050 and ATTaz_0_CG10250 and ATTaz_0_CG10360 and ATTaz_0_CG10560 and ATTaz_0_CG11000 and ATTaz_0_1G15460 and ATTaz_0_1G42060 and ATTaz_0_1G59500 and ATTaz_0_1G70150 and ATTaz_0_2G13910 and ATTaz_0_2G29660 and ATTaz_0_3G30370 and ATTaz_0_4G14310 and ATTaz_0_5G64940 and AtCg00070 and AtCg00080 and AtCg00220 and AtCg00300 and AtCg00550 and AtCg00560 and AtCg00570 and AtCg00580 and AtCg00690 and AtCg00700) or (ATTaz_0_CG10190 and ATTaz_0_CG10250 and ATTaz_0_CG10360 and ATTaz_0_CG10700 and ATTaz_0_CG10710 and ATTaz_0_1G15460 and ATTaz_0_1G42060 and ATTaz_0_1G59500 and ATTaz_0_1G70150 and ATTaz_0_2G13910 and ATTaz_0_2G29660 and ATTaz_0_3G30370 and ATTaz_0_4G14310 and ATTaz_0_5G64940 and AtCg00070 and AtCg00080 and AtCg00220 and AtCg00300 and AtCg00550 and AtCg00560 and AtCg00570 and AtCg00580 and AtCg00690 and AtCg00700) or (ATTaz_0_CG10110 and ATTaz_0_CG10310 and ATTaz_0_CG10360 and ATTaz_0_CG10570 and ATTaz_0_CG10850 and ATTaz_0_1G15460 and ATTaz_0_1G42060 and ATTaz_0_1G59500 and ATTaz_0_1G70150 and ATTaz_0_2G13910 and ATTaz_0_2G29660 and ATTaz_0_3G30370 and ATTaz_0_4G14310 and ATTaz_0_5G64940 and AtCg00070 and AtCg00080 and AtCg00220 and AtCg00300 and AtCg00550 and AtCg00560 and AtCg00570 and AtCg00580 and AtCg00690 and AtCg00700) or (ATTaz_0_CG10110 and ATTaz_0_CG10310 and ATTaz_0_CG10360 and ATTaz_0_CG10560 and ATTaz_0_CG10860 and ATTaz_0_1G15460 and ATTaz_0_1G42060 and ATTaz_0_1G59500 and ATTaz_0_1G70150 and ATTaz_0_2G13910 and ATTaz_0_2G29660 and ATTaz_0_3G30370 and ATTaz_0_4G14310 and ATTaz_0_5G64940 and AtCg00070 and AtCg00080 and AtCg00220 and AtCg00300 and AtCg00550 and AtCg00560 and AtCg00570 and AtCg00580 and AtCg00690 and AtCg00700) or (ATTaz_0_CG10110 and ATTaz_0_CG10310 and ATTaz_0_CG10360 and ATTaz_0_CG10700 and ATTaz_0_CG10710 and ATTaz_0_1G15460 and ATTaz_0_1G42060 and ATTaz_0_1G59500 and ATTaz_0_1G70150 and ATTaz_0_2G13910 and ATTaz_0_2G29660 and ATTaz_0_3G30370 and ATTaz_0_4G14310 and ATTaz_0_5G64940 and AtCg00070 and AtCg00080 and AtCg00220 and AtCg00300 and AtCg00550 and AtCg00560 and AtCg00570 and AtCg00580 and AtCg00690 and AtCg00700) or (ATTaz_0_CG10110 and ATTaz_0_CG10250 and ATTaz_0_CG10360 and ATTaz_0_CG10570 and ATTaz_0_CG10850 and ATTaz_0_1G15460 and ATTaz_0_1G42060 and ATTaz_0_1G59500 and ATTaz_0_1G70150 and ATTaz_0_2G13910 and ATTaz_0_2G29660 and ATTaz_0_3G30370 and ATTaz_0_4G14310 and ATTaz_0_5G64940 and AtCg00070 and AtCg00080 and AtCg00220 and AtCg00300 and AtCg00550 and AtCg00560 and AtCg00570 and AtCg00580 and AtCg00690 and AtCg00700) or (ATTaz_0_CG10110 and ATTaz_0_CG10250 and ATTaz_0_CG10360 and ATTaz_0_CG10560 and ATTaz_0_CG10860 and ATTaz_0_1G15460 and ATTaz_0_1G42060 and ATTaz_0_1G59500 and ATTaz_0_1G70150 and ATTaz_0_2G13910 and ATTaz_0_2G29660 and ATTaz_0_3G30370 and ATTaz_0_4G14310 and ATTaz_0_5G64940 and AtCg00070 and AtCg00080 and AtCg00220 and AtCg00300 and AtCg00550 and AtCg00560 and AtCg00570 and AtCg00580 and AtCg00690 and AtCg00700) or (ATTaz_0_CG10050 and ATTaz_0_CG10310 and ATTaz_0_CG10360 and ATTaz_0_CG10570 and ATTaz_0_CG10850 and ATTaz_0_1G15460 and ATTaz_0_1G42060 and ATTaz_0_1G59500 and ATTaz_0_1G70150 and ATTaz_0_2G13910 and ATTaz_0_2G29660 and ATTaz_0_3G30370 and ATTaz_0_4G14310 and ATTaz_0_5G64940 and AtCg00070 and AtCg00080 and AtCg00220 and AtCg00300 and AtCg00550 and AtCg00560 and AtCg00570 and AtCg00580 and AtCg00690 and AtCg00700) or (ATTaz_0_CG10050 and ATTaz_0_CG10310 and ATTaz_0_CG10360 and ATTaz_0_CG10560 and ATTaz_0_CG10860 and ATTaz_0_1G15460 and ATTaz_0_1G42060 and ATTaz_0_1G59500 and ATTaz_0_1G70150 and ATTaz_0_2G13910 and ATTaz_0_2G29660 and ATTaz_0_3G30370 and ATTaz_0_4G14310 and ATTaz_0_5G64940 and AtCg00070 and AtCg00080 and AtCg00220 and AtCg00300 and AtCg00550 and AtCg00560 and AtCg00570 and AtCg00580 and AtCg00690 and AtCg00700) or (ATTaz_0_CG10190 and ATTaz_0_CG10310 and ATTaz_0_CG10360 and ATTaz_0_CG10570 and ATTaz_0_CG10700 and ATTaz_0_1G15460 and ATTaz_0_1G42060 and ATTaz_0_1G59500 and ATTaz_0_1G70150 and ATTaz_0_2G13910 and ATTaz_0_2G29660 and ATTaz_0_3G30370 and ATTaz_0_4G14310 and ATTaz_0_5G64940 and AtCg00070 and AtCg00080 and AtCg00220 and AtCg00300 and AtCg00550 and AtCg00560 and AtCg00570 and AtCg00580 and AtCg00690 and AtCg00700) or (ATTaz_0_CG10190 and ATTaz_0_CG10310 and ATTaz_0_CG10360 and ATTaz_0_CG10560 and ATTaz_0_CG10710 and ATTaz_0_1G15460 and ATTaz_0_1G42060 and ATTaz_0_1G59500 and ATTaz_0_1G70150 and ATTaz_0_2G13910 and ATTaz_0_2G29660 and ATTaz_0_3G30370 and ATTaz_0_4G14310 and ATTaz_0_5G64940 and AtCg00070 and AtCg00080 and AtCg00220 and AtCg00300 and AtCg00550 and AtCg00560 and AtCg00570 and AtCg00580 and AtCg00690 and AtCg00700) or (ATTaz_0_CG10110 and ATTaz_0_CG10250 and ATTaz_0_CG10360 and ATTaz_0_CG10700 and ATTaz_0_CG10710 and ATTaz_0_1G15460 and ATTaz_0_1G42060 and ATTaz_0_1G59500 and ATTaz_0_1G70150 and ATTaz_0_2G13910 and ATTaz_0_2G29660 and ATTaz_0_3G30370 and ATTaz_0_4G14310 and ATTaz_0_5G64940 and AtCg00070 and AtCg00080 and AtCg00220 and AtCg00300 and AtCg00550 and AtCg00560 and AtCg00570 and AtCg00580 and AtCg00690 and AtCg00700) or (ATTaz_0_CG10050 and ATTaz_0_CG10310 and ATTaz_0_CG10360 and ATTaz_0_CG10700 and ATTaz_0_CG10710 and ATTaz_0_1G15460 and ATTaz_0_1G42060 and ATTaz_0_1G59500 and ATTaz_0_1G70150 and ATTaz_0_2G13910 and ATTaz_0_2G29660 and ATTaz_0_3G30370 and ATTaz_0_4G14310 and ATTaz_0_5G64940 and AtCg00070 and AtCg00080 and AtCg00220 and AtCg00300 and AtCg00550 and AtCg00560 and AtCg00570 and AtCg00580 and AtCg00690 and AtCg00700) or (ATTaz_0_CG10050 and ATTaz_0_CG10250 and ATTaz_0_CG10360 and ATTaz_0_CG10570 and ATTaz_0_CG10850 and ATTaz_0_1G15460 and ATTaz_0_1G42060 and ATTaz_0_1G59500 and ATTaz_0_1G70150 and ATTaz_0_2G13910 and ATTaz_0_2G29660 and ATTaz_0_3G30370 and ATTaz_0_4G14310 and ATTaz_0_5G64940 and AtCg00070 and AtCg00080 and AtCg00220 and AtCg00300 and AtCg00550 and AtCg00560 and AtCg00570 and AtCg00580 and AtCg00690 and AtCg00700) or (ATTaz_0_CG10050 and ATTaz_0_CG10250 and ATTaz_0_CG10360 and ATTaz_0_CG10560 and ATTaz_0_CG10860 and ATTaz_0_1G15460 and ATTaz_0_1G42060 and ATTaz_0_1G59500 and ATTaz_0_1G70150 and ATTaz_0_2G13910 and ATTaz_0_2G29660 and ATTaz_0_3G30370 and ATTaz_0_4G14310 and ATTaz_0_5G64940 and AtCg00070 and AtCg00080 and AtCg00220 and AtCg00300 and AtCg00550 and AtCg00560 and AtCg00570 and AtCg00580 and AtCg00690 and AtCg00700) or (ATTaz_0_CG10190 and ATTaz_0_CG10250 and ATTaz_0_CG10360 and ATTaz_0_CG10570 and ATTaz_0_CG10700 and ATTaz_0_1G15460 and ATTaz_0_1G42060 and ATTaz_0_1G59500 and ATTaz_0_1G70150 and ATTaz_0_2G13910 and ATTaz_0_2G29660 and ATTaz_0_3G30370 and ATTaz_0_4G14310 and ATTaz_0_5G64940 and AtCg00070 and AtCg00080 and AtCg00220 and AtCg00300 and AtCg00550 and AtCg00560 and AtCg00570 and AtCg00580 and AtCg00690 and AtCg00700) or (ATTaz_0_CG10190 and ATTaz_0_CG10250 and ATTaz_0_CG10360 and ATTaz_0_CG10560 and ATTaz_0_CG10710 and ATTaz_0_1G15460 and ATTaz_0_1G42060 and ATTaz_0_1G59500 and ATTaz_0_1G70150 and ATTaz_0_2G13910 and ATTaz_0_2G29660 and ATTaz_0_3G30370 and ATTaz_0_4G14310 and ATTaz_0_5G64940 and AtCg00070 and AtCg00080 and AtCg00220 and AtCg00300 and AtCg00550 and AtCg00560 and AtCg00570 and AtCg00580 and AtCg00690 and AtCg00700) or (ATTaz_0_CG10050 and ATTaz_0_CG10250 and ATTaz_0_CG10360 and ATTaz_0_CG10700 and ATTaz_0_CG10710 and ATTaz_0_1G15460 and ATTaz_0_1G42060 and ATTaz_0_1G59500 and ATTaz_0_1G70150 and ATTaz_0_2G13910 and ATTaz_0_2G29660 and ATTaz_0_3G30370 and ATTaz_0_4G14310 and ATTaz_0_5G64940 and AtCg00070 and AtCg00080 and AtCg00220 and AtCg00300 and AtCg00550 and AtCg00560 and AtCg00570 and AtCg00580 and AtCg00690 and AtCg00700) or (ATTaz_0_CG10110 and ATTaz_0_CG10310 and ATTaz_0_CG10360 and ATTaz_0_CG10570 and ATTaz_0_CG10700 and ATTaz_0_1G15460 and ATTaz_0_1G42060 and ATTaz_0_1G59500 and ATTaz_0_1G70150 and ATTaz_0_2G13910 and ATTaz_0_2G29660 and ATTaz_0_3G30370 and ATTaz_0_4G14310 and ATTaz_0_5G64940 and AtCg00070 and AtCg00080 and AtCg00220 and AtCg00300 and AtCg00550 and AtCg00560 and AtCg00570 and AtCg00580 and AtCg00690 and AtCg00700) or (ATTaz_0_CG10110 and ATTaz_0_CG10310 and ATTaz_0_CG10360 and ATTaz_0_CG10560 and ATTaz_0_CG10710 and ATTaz_0_1G15460 and ATTaz_0_1G42060 and ATTaz_0_1G59500 and ATTaz_0_1G70150 and ATTaz_0_2G13910 and ATTaz_0_2G29660 and ATTaz_0_3G30370 and ATTaz_0_4G14310 and ATTaz_0_5G64940 and AtCg00070 and AtCg00080 and AtCg00220 and AtCg00300 and AtCg00550 and AtCg00560 and AtCg00570 and AtCg00580 and AtCg00690 and AtCg00700) or (ATTaz_0_CG10190 and ATTaz_0_CG10310 and ATTaz_0_CG10360 and ATTaz_0_CG10560 and ATTaz_0_CG10570 and ATTaz_0_1G15460 and ATTaz_0_1G42060 and ATTaz_0_1G59500 and ATTaz_0_1G70150 and ATTaz_0_2G13910 and ATTaz_0_2G29660 and ATTaz_0_3G30370 and ATTaz_0_4G14310 and ATTaz_0_5G64940 and AtCg00070 and AtCg00080 and AtCg00220 and AtCg00300 and AtCg00550 and AtCg00560 and AtCg00570 and AtCg00580 and AtCg00690 and AtCg00700) or (ATTaz_0_CG10110 and ATTaz_0_CG10250 and ATTaz_0_CG10360 and ATTaz_0_CG10570 and ATTaz_0_CG10700 and ATTaz_0_1G15460 and ATTaz_0_1G42060 and ATTaz_0_1G59500 and ATTaz_0_1G70150 and ATTaz_0_2G13910 and ATTaz_0_2G29660 and ATTaz_0_3G30370 and ATTaz_0_4G14310 and ATTaz_0_5G64940 and AtCg00070 and AtCg00080 and AtCg00220 and AtCg00300 and AtCg00550 and AtCg00560 and AtCg00570 and AtCg00580 and AtCg00690 and AtCg00700) or (ATTaz_0_CG10110 and ATTaz_0_CG10250 and ATTaz_0_CG10360 and ATTaz_0_CG10560 and ATTaz_0_CG10710 and ATTaz_0_1G15460 and ATTaz_0_1G42060 and ATTaz_0_1G59500 and ATTaz_0_1G70150 and ATTaz_0_2G13910 and ATTaz_0_2G29660 and ATTaz_0_3G30370 and ATTaz_0_4G14310 and ATTaz_0_5G64940 and AtCg00070 and AtCg00080 and AtCg00220 and AtCg00300 and AtCg00550 and AtCg00560 and AtCg00570 and AtCg00580 and AtCg00690 and AtCg00700) or (ATTaz_0_CG10050 and ATTaz_0_CG10310 and ATTaz_0_CG10360 and ATTaz_0_CG10570 and ATTaz_0_CG10700 and ATTaz_0_1G15460 and ATTaz_0_1G42060 and ATTaz_0_1G59500 and ATTaz_0_1G70150 and ATTaz_0_2G13910 and ATTaz_0_2G29660 and ATTaz_0_3G30370 and ATTaz_0_4G14310 and ATTaz_0_5G64940 and AtCg00070 and AtCg00080 and AtCg00220 and AtCg00300 and AtCg00550 and AtCg00560 and AtCg00570 and AtCg00580 and AtCg00690 and AtCg00700) or (ATTaz_0_CG10050 and ATTaz_0_CG10310 and ATTaz_0_CG10360 and ATTaz_0_CG10560 and ATTaz_0_CG10710 and ATTaz_0_1G15460 and ATTaz_0_1G42060 and ATTaz_0_1G59500 and ATTaz_0_1G70150 and ATTaz_0_2G13910 and ATTaz_0_2G29660 and ATTaz_0_3G30370 and ATTaz_0_4G14310 and ATTaz_0_5G64940 and AtCg00070 and AtCg00080 and AtCg00220 and AtCg00300 and AtCg00550 and AtCg00560 and AtCg00570 and AtCg00580 and AtCg00690 and AtCg00700) or (ATTaz_0_CG10190 and ATTaz_0_CG10250 and ATTaz_0_CG10360 and ATTaz_0_CG10560 and ATTaz_0_CG10570 and ATTaz_0_1G15460 and ATTaz_0_1G42060 and ATTaz_0_1G59500 and ATTaz_0_1G70150 and ATTaz_0_2G13910 and ATTaz_0_2G29660 and ATTaz_0_3G30370 and ATTaz_0_4G14310 and ATTaz_0_5G64940 and AtCg00070 and AtCg00080 and AtCg00220 and AtCg00300 and AtCg00550 and AtCg00560 and AtCg00570 and AtCg00580 and AtCg00690 and AtCg00700) or (ATTaz_0_CG10050 and ATTaz_0_CG10250 and ATTaz_0_CG10360 and ATTaz_0_CG10570 and ATTaz_0_CG10700 and ATTaz_0_1G15460 and ATTaz_0_1G42060 and ATTaz_0_1G59500 and ATTaz_0_1G70150 and ATTaz_0_2G13910 and ATTaz_0_2G29660 and ATTaz_0_3G30370 and ATTaz_0_4G14310 and ATTaz_0_5G64940 and AtCg00070 and AtCg00080 and AtCg00220 and AtCg00300 and AtCg00550 and AtCg00560 and AtCg00570 and AtCg00580 and AtCg00690 and AtCg00700) or (ATTaz_0_CG10050 and ATTaz_0_CG10250 and ATTaz_0_CG10360 and ATTaz_0_CG10560 and ATTaz_0_CG10710 and ATTaz_0_1G15460 and ATTaz_0_1G42060 and ATTaz_0_1G59500 and ATTaz_0_1G70150 and ATTaz_0_2G13910 and ATTaz_0_2G29660 and ATTaz_0_3G30370 and ATTaz_0_4G14310 and ATTaz_0_5G64940 and AtCg00070 and AtCg00080 and AtCg00220 and AtCg00300 and AtCg00550 and AtCg00560 and AtCg00570 and AtCg00580 and AtCg00690 and AtCg00700) or (ATTaz_0_CG10110 and ATTaz_0_CG10310 and ATTaz_0_CG10360 and ATTaz_0_CG10560 and ATTaz_0_CG10570 and ATTaz_0_1G15460 and ATTaz_0_1G42060 and ATTaz_0_1G59500 and ATTaz_0_1G70150 and ATTaz_0_2G13910 and ATTaz_0_2G29660 and ATTaz_0_3G30370 and ATTaz_0_4G14310 and ATTaz_0_5G64940 and AtCg00070 and AtCg00080 and AtCg00220 and AtCg00300 and AtCg00550 and AtCg00560 and AtCg00570 and AtCg00580 and AtCg00690 and AtCg00700) or (ATTaz_0_CG10110 and ATTaz_0_CG10250 and ATTaz_0_CG10360 and ATTaz_0_CG10560 and ATTaz_0_CG10570 and ATTaz_0_1G15460 and ATTaz_0_1G42060 and ATTaz_0_1G59500 and ATTaz_0_1G70150 and ATTaz_0_2G13910 and ATTaz_0_2G29660 and ATTaz_0_3G30370 and ATTaz_0_4G14310 and ATTaz_0_5G64940 and AtCg00070 and AtCg00080 and AtCg00220 and AtCg00300 and AtCg00550 and AtCg00560 and AtCg00570 and AtCg00580 and AtCg00690 and AtCg00700) or (ATTaz_0_CG10050 and ATTaz_0_CG10310 and ATTaz_0_CG10360 and ATTaz_0_CG10560 and ATTaz_0_CG10570 and ATTaz_0_1G15460 and ATTaz_0_1G42060 and ATTaz_0_1G59500 and ATTaz_0_1G70150 and ATTaz_0_2G13910 and ATTaz_0_2G29660 and ATTaz_0_3G30370 and ATTaz_0_4G14310 and ATTaz_0_5G64940 and AtCg00070 and AtCg00080 and AtCg00220 and AtCg00300 and AtCg00550 and AtCg00560 and AtCg00570 and AtCg00580 and AtCg00690 and AtCg00700) or (ATTaz_0_CG10050 and ATTaz_0_CG10250 and ATTaz_0_CG10360 and ATTaz_0_CG10560 and ATTaz_0_CG10570 and ATTaz_0_1G15460 and ATTaz_0_1G42060 and ATTaz_0_1G59500 and ATTaz_0_1G70150 and ATTaz_0_2G13910 and ATTaz_0_2G29660 and ATTaz_0_3G30370 and ATTaz_0_4G14310 and ATTaz_0_5G64940 and AtCg00070 and AtCg00080 and AtCg00220 and AtCg00300 and AtCg00550 and AtCg00560 and AtCg00570 and AtCg00580 and AtCg00690 and AtCg00700) or (ATTaz_0_CG10310 and ATTaz_0_CG10360 and ATTaz_0_CG10990 and ATTaz_0_CG11080 and ATTaz_0_CG11200 and ATTaz_0_1G42060 and ATTaz_0_1G59500 and ATTaz_0_1G70150 and ATTaz_0_2G13910 and ATTaz_0_2G29660 and ATTaz_0_2G29860 and ATTaz_0_3G30370 and ATTaz_0_3G46400 and ATTaz_0_4G28460 and AtCg00070 and AtCg00080 and AtCg00220 and AtCg00300 and AtCg00550 and AtCg00560 and AtCg00570 and AtCg00580 and AtCg00690 and AtCg00700) or (ATTaz_0_CG10250 and ATTaz_0_CG10360 and ATTaz_0_CG10990 and ATTaz_0_CG11080 and ATTaz_0_CG11200 and ATTaz_0_1G42060 and ATTaz_0_1G59500 and ATTaz_0_1G70150 and

Subsystem: Lightreactions